Cardiolipin Biosynthesis CL(i-14:0/16:0/21:0/24:0) (SMP0235740)

Organism: Homo sapiens
Category: Metabolite Pathway / Metabolic

Reactions among these elements:
1. Dihydroxyacetone phosphate + NADH => Glycerol 3-phosphate + NAD; enzyme: Glycerol-3-phosphate dehydrogenase [NAD(+)], cytoplasmic (GPD1)
2. Isotetradecanoyl-CoA + Glycerol 3-phosphate => Coenzyme A + LysoPA(i-14:0/0:0); enzyme: Glycerol-3-phosphate acyltransferase (GPAM)

Proteins:
Glycerol-3-phosphate dehydrogenase [NAD(+)], cytoplasmic (GPD1, P21695); 1-Acyl-sn-glycerol-3-phosphate acyltransferase epsilon (AGPAT5, Q9NUQ2); Phosphatidate cytidylyltransferase 2 (CDS2, O95674); CDP-diacylglycerol--glycerol-3-phosphate 3-phosphatidyltransferase, mitochondrial (PGS1, Q32NB8); Phosphatidylglycerophosphatase and protein-tyrosine phosphatase 1 (PTPMT1, Q8WUK0); Cardiolipin synthase (CRLS1, Q9UJA2); Glycerol-3-phosphate acyltransferase

Genes in the diagram:
GPAM

Metabolites:
Coenzyme A; Cytidine monophosphate; Cytidine triphosphate; Dihydroxyacetone phosphate; Glycerol 3-phosphate; Hydrogen Ion; Isotetradecanoyl-CoA; LysoPA(i-14:0/0:0); NAD; NADH; PG(16:0/16:0); Phosphate; Pyrophosphate; Water

Summary:
Cardiolipin (CL) is an important component of the inner mitochondrial membrane where it constitutes about 20% of the total lipid composition. It is essential for the optimal function of numerous enzymes that are involved in mitochondrial energy metabolism (Wikipedia). Cardiolipin biosynthesis occurs mainly in the mitochondria, but there also exists an alternative synthesis route for CDP-diacylglycerol that takes place in the endoplasmic reticulum. This second route may supplement this pathway. All membrane-localized enzymes are coloured dark green in the image. First, dihydroxyacetone phosphate (or glycerone phosphate) from glycolysis is used by the cytosolic enzyme glycerol-3-phosphate dehydrogenase [NAD(+)] to synthesize sn-glycerol 3-phosphate. Second, the mitochondrial outer membrane enzyme glycerol-3-phosphate acyltransferase esterifies an acyl-group to the sn-1 position of sn-glycerol 3-phosphate to form 1-acyl-sn-glycerol 3-phosphate (lysophosphatidic acid or LPA). Third, the enzyme 1-acyl-sn-glycerol-3-phosphate acyltransferase converts LPA into phosphatidic acid (PA or 1,2-diacyl-sn-glycerol 3-phosphate) by esterifying an acyl-group to the sn-2 position of the glycerol backbone. PA is then transferred to the inner mitochondrial membrane to continue cardiolipin synthesis. Fourth, magnesium-dependent phosphatidate cytidylyltransferase catalyzes the conversion of PA into CDP-diacylglycerol. Fifth, CDP-diacylglycerol--glycerol-3-phosphate 3-phosphatidyltransferase synthesizes phosphatidylglycerophosphate (PGP). Sixth, phosphatidylglycerophosphatase and protein-tyrosine phosphatase dephosphorylates PGP to form phosphatidylglycerol (PG). Last, cardiolipin synthase catalyzes the synthesis of cardiolipin by transferring a phosphatidyl group from a second CDP-diacylglycerol to PG. It requires a divalent metal cation cofactor.

References:
PMID 16678169, PMID 21173190, PMID 22409430, PMID 18238778, PMID 24549054, PMID 7772607, PMID 14702039, PMID 17974005